Propanoate metabolism in Actinobacillus pleuropneumoniae L20
Subsystem of AGORA 1.03 Actinobacillus pleuropneumoniae L20, a genome-scale metabolic model of Actinobacillus pleuropneumoniae L20. It holds 7 reactions and 10 genes.

1. 2-Hydroxybutyrate:NAD+ Oxidoreductase (2HBO), EC 1.1.1.27
   2-Hydroxybutyrate + NAD+ <-> 2-Oxobutanoate + H+ + NADH  (cytosol)
   Genes: g.1403.peg.1291

2. 2-Oxobutanoate formate lyase (OBTFL), EC 2.3.1, 2.3.1.54
   2-Oxobutanoate + CoA -> Formate + Propanoyl-CoA  (cytosol)
   Genes: g.1403.peg.495 or g.1403.peg.1987

3. Phosphate acetyltransferase (PTA2), EC 2.3.1.222, 2.3.1.8
   phosphate + Propanoyl-CoA -> CoA + Propanoyl phosphate  (cytosol)
   Genes: g.1403.peg.1383

4. Propionate kinase (PPAKr), EC 2.7.2.15
   ADP + Propanoyl phosphate <-> ATP + propionate  (cytosol)
   Genes: g.1403.peg.1961

5. 3-Hydroxypropionate Dehydrogenase (3HPPD), EC 1.1.1.59
   3-hydroxypropionate + NAD+ <-> H+ + 3-oxopropanoate + NADH  (cytosol)
   Genes: g.1403.peg.1078

6. 3-Oxopropanoate:NADP+ oxidoreductase (decarboxylating, CoA-acetylating) (MMSAD5)
   CoA + 3-oxopropanoate + NADP+ <-> H+ + Malonyl-CoA + NADPH  (cytosol)
   Genes: g.1403.peg.1005 or g.1403.peg.935

7. Acetoacetyl Coenzyme A:Acetate Coa-Transferase (AACOAT), EC 6.2.1.16
   acetoacetate + ATP + CoA -> Acetoacetyl-CoA + AMP + Diphosphate  (cytosol)
   Genes: g.1403.peg.1155 or g.1403.peg.857